Reactions with no subsystem in Yarrowia lipolytica (part 2 of 4)
Subsystem of v4.1.2 (Halion1/dFBA-Y.lipo), a genome-scale metabolic model of Yarrowia lipolytica. It holds 679 reactions and 184 genes.

151. L-lactate transport
   (S)-lactate [extracellular] + H+ [extracellular] → (S)-lactate [cytoplasm] + H+ [cytoplasm]
   Genes: YALI0C15488g or YALI0C21406g or YALI0D20108g or YALI0D24607g or YALI0E32901g
   Evidence: PMID 10198029

152. L-lactate transport
   (S)-lactate [cytoplasm] ⇌ (S)-lactate [mitochondrion]
   Genes: YALI0C15488g or YALI0C21406g or YALI0D20108g or YALI0D24607g or YALI0E32901g
   Evidence: PMID 17761666

153. (S)-lactate transporter [c] - [p]
   (S)-lactate [cytoplasm] ⇌ (S)-lactate [peroxisome]

154. Peroxisomal lactate dehydrogenase
   (S)-lactate + oxygen ⇌ 3-(4-hydroxyphenyl)pyruvate + hydrogen peroxide  (peroxisome)

155. L-leucine transport
   H+ [extracellular] + L-leucine [extracellular] ⇌ H+ [cytoplasm] + L-leucine [cytoplasm]
   Genes: YALI0B16522g or YALI0B19492g or YALI0B19800g or YALI0C09889g or YALI0C17237g or YALI0E10219g or YALI0F19866g
   Note: Reaction included due to orthology and bidirectional BLAST with S. cerevisiae gene, added by getModelFromHomology

156. L-leucine transport, vacuoluar
   H+ [vacuole] + L-leucine [cytoplasm] → H+ [cytoplasm] + L-leucine [vacuole]
   Genes: YALI0F30063g
   Evidence: PMID 11274162
   Note: Reaction included due to orthology and bidirectional BLAST with S. cerevisiae gene, added by getModelFromHomology

157. L-lysine transport
   H+ [extracellular] + L-lysine [extracellular] ⇌ H+ [cytoplasm] + L-lysine [cytoplasm]
   Genes: YALI0B09537g or YALI0B16522g or YALI0B19338g or YALI0B19492g or YALI0B19800g or YALI0C09889g or YALI0C17237g or YALI0E10219g or YALI0F19866g
   Note: Reaction included due to orthology with S. cerevisiae gene, added by getModelFromHomology

158. lysine transport
   L-lysine [cytoplasm] → L-lysine [mitochondrion]
   Note: Modeling reaction required for intercellular transport, gene unknown

159. L-methionine transport
   H+ [extracellular] + L-methionine [extracellular] ⇌ H+ [cytoplasm] + L-methionine [cytoplasm]
   Genes: YALI0B16522g or YALI0B19492g or YALI0B19800g or YALI0C09889g or YALI0C17237g or YALI0E10219g or YALI0F19866g or YALI0F25795g
   Note: Reaction included due to orthology and bidirectional BLAST with S. cerevisiae gene, added by getModelFromHomology

160. L-phenylalanine transport
   H+ [extracellular] + L-phenylalanine [extracellular] ⇌ H+ [cytoplasm] + L-phenylalanine [cytoplasm]
   Genes: YALI0B16522g or YALI0B19492g or YALI0B19800g or YALI0C09889g or YALI0C17237g or YALI0E10219g or YALI0F19866g
   Note: Reaction included due to orthology and bidirectional BLAST with S. cerevisiae gene, added by getModelFromHomology

161. phenylalanine transport
   L-phenylalanine [cytoplasm] → L-phenylalanine [mitochondrion]
   Note: Modeling reaction required for intercellular transport, gene unknown

162. L-proline transport
   H+ [extracellular] + L-proline [extracellular] ⇌ H+ [cytoplasm] + L-proline [cytoplasm]
   Genes: YALI0B09537g or YALI0B16522g or YALI0B19492g or YALI0B19800g or YALI0C09889g or YALI0C17237g or YALI0D15422g or YALI0E10219g or YALI0F19866g
   Note: Reaction included due to orthology and bidirectional BLAST with S. cerevisiae gene, added by getModelFromHomology

163. L-proline transport
   L-proline [cytoplasm] ⇌ L-proline [mitochondrion]
   Note: Modeling reaction required for intercellular transport, gene unknown

164. L-serine transport
   H+ [extracellular] + L-serine [extracellular] ⇌ H+ [cytoplasm] + L-serine [cytoplasm]
   Genes: YALI0B16522g or YALI0B19492g or YALI0B19800g or YALI0C00451g or YALI0C09889g or YALI0C17237g or YALI0D15422g or YALI0E10219g or YALI0E20713g or YALI0F19866g
   Note: Reaction included due to orthology with S. cerevisiae gene, added by getModelFromHomology

165. L-serine transport
   L-serine [cytoplasm] ⇌ L-serine [endoplasmic reticulum]
   Note: Modeling reaction required for intercellular transport, gene unknown

166. serine transport
   L-serine [cytoplasm] ⇌ L-serine [mitochondrion]
   Note: Modeling reaction required for intercellular transport, gene unknown

167. L-serine transport, cytoplasm-ER membrane
   L-serine [cytoplasm] ⇌ L-serine [endoplasmic reticulum membrane]
   Note: Modeling reaction required for intercellular transport, gene unknown

168. L-threonine transport
   H+ [extracellular] + L-threonine [extracellular] ⇌ H+ [cytoplasm] + L-threonine [cytoplasm]
   Genes: YALI0B16522g or YALI0B19492g or YALI0B19800g or YALI0C09889g or YALI0C17237g or YALI0E10219g or YALI0F19866g
   Evidence: PMID 9489675
   Note: Reaction included due to orthology and bidirectional BLAST with S. cerevisiae gene, added by getModelFromHomology

169. threonine transport
   L-threonine [cytoplasm] → L-threonine [mitochondrion]
   Note: Modeling reaction required for intercellular transport, gene unknown

170. L-tryptophan transport
   H+ [extracellular] + L-tryptophan [extracellular] ⇌ H+ [cytoplasm] + L-tryptophan [cytoplasm]
   Genes: YALI0B16522g or YALI0B19492g or YALI0B19800g or YALI0C09889g or YALI0C17237g or YALI0E10219g or YALI0F19866g
   Evidence: PMID 9573211
   Note: Reaction included due to orthology and bidirectional BLAST with S. cerevisiae gene, added by getModelFromHomology

171. tryptophan transport
   L-tryptophan [cytoplasm] → L-tryptophan [mitochondrion]
   Note: Modeling reaction required for intercellular transport, gene unknown

172. L-tyrosine transport
   H+ [extracellular] + L-tyrosine [extracellular] ⇌ H+ [cytoplasm] + L-tyrosine [cytoplasm]
   Genes: YALI0B16522g or YALI0B19492g or YALI0B19800g or YALI0C09889g or YALI0C17237g or YALI0E10219g or YALI0F19866g
   Note: Reaction included due to orthology and bidirectional BLAST with S. cerevisiae gene, added by getModelFromHomology

173. L-tyrosine transport
   H+ [vacuole] + L-tyrosine [cytoplasm] → H+ [cytoplasm] + L-tyrosine [vacuole]
   Genes: YALI0F30063g
   Evidence: PMID 15572352
   Note: Reaction included due to orthology and bidirectional BLAST with S. cerevisiae gene, added by getModelFromHomology

174. tyrosine transport
   L-tyrosine [cytoplasm] → L-tyrosine [mitochondrion]
   Note: Modeling reaction required for intercellular transport, gene unknown

175. tyrosine transport
   L-tyrosine [cytoplasm] ⇌ L-tyrosine [peroxisome]
   Note: Modeling reaction required for intercellular transport, gene unknown

176. L-valine transport
   H+ [extracellular] + L-valine [extracellular] ⇌ H+ [cytoplasm] + L-valine [cytoplasm]
   Genes: YALI0B16522g or YALI0B19492g or YALI0B19800g or YALI0C09889g or YALI0C17237g or YALI0E10219g or YALI0F19866g
   Note: Reaction included due to orthology and bidirectional BLAST with S. cerevisiae gene, added by getModelFromHomology

177. valine transport
   L-valine [cytoplasm] ⇌ L-valine [mitochondrion]
   Note: Modeling reaction required for intercellular transport, gene unknown

178. lanosterol transport
   lanosterol [extracellular] ⇌ lanosterol [cytoplasm]
   Genes: YALI0E14729g or YALI0F17996g or YALI0D25828g or YALI0B02544g or YALI0C20265g or YALI0B12980g
   Evidence: PMID 12077145
   Note: Reaction curated in iYali4.0

179. lanosterol transport, cytoplasm-ER membrane
   lanosterol [cytoplasm] ⇌ lanosterol [endoplasmic reticulum membrane]
   Note: Modeling reaction required for intercellular transport, gene unknown

180. lanosterol transport, ER membrane-lipid particle
   lanosterol [endoplasmic reticulum membrane] ⇌ lanosterol [lipid particle]
   Note: Modeling reaction required for intercellular transport, gene unknown

181. maltose transport
   H+ [extracellular] + maltose [extracellular] → H+ [cytoplasm] + maltose [cytoplasm]
   Genes: YALI0A14212g or YALI0B00396g
   Evidence: PMID 7483839
   Note: Reaction included due to orthology with S. cerevisiae gene, added by getModelFromHomology

182. NAD transport
   NAD [cytoplasm] → NAD [mitochondrion]
   Genes: YALI0E16478g
   Evidence: PMID 16291748, 9169870
   Note: Reaction included due to orthology and bidirectional BLAST with S. cerevisiae gene, added by getModelFromHomology

183. NAD transport
   dAMP [mitochondrion] + NAD [cytoplasm] → dAMP [cytoplasm] + NAD [mitochondrion]
   Genes: YALI0E16478g
   Evidence: PMID 16291748
   Note: Reaction included due to orthology and bidirectional BLAST with S. cerevisiae gene, added by getModelFromHomology

184. deoxyadenylate kinase
   ATP + dAMP ⇌ ADP + dADP  (cytoplasm)
   Genes: YALI0F09339g
   Note: Identified by MENECO to produce biomass components

185. dADP transport
   dADP [cytoplasm] ⇌ dADP [nucleus]
   Note: Modeling reaction required for intercellular transport, gene unknown

186. NAD transport
   AMP [mitochondrion] + NAD [cytoplasm] → AMP [cytoplasm] + NAD [mitochondrion]
   Genes: YALI0E16478g
   Evidence: PMID 16291748
   Note: Reaction included due to orthology and bidirectional BLAST with S. cerevisiae gene, added by getModelFromHomology

187. NAD transport
   dGMP [mitochondrion] + NAD [cytoplasm] → dGMP [cytoplasm] + NAD [mitochondrion]
   Genes: YALI0E16478g
   Evidence: PMID 16291748
   Note: Reaction included due to orthology and bidirectional BLAST with S. cerevisiae gene, added by getModelFromHomology

188. nicotinate transport
   nicotinate [extracellular] ⇌ nicotinate [cytoplasm]
   Genes: YALI0F21109g or YALI0E27247g or YALI0F19536g or YALI0C08569g or YALI0D10043g or YALI0F28193g or YALI0E20273g or YALI0D12100g or YALI0C02783g or YALI0E20471g or YALI0F05984g or YALI0F28369g
   Evidence: PMID 10869563
   Note: Reaction curated in iYali4.0

189. ornithine transport
   H+ [cytoplasm] + ornithine [mitochondrion] → H+ [mitochondrion] + ornithine [cytoplasm]
   Genes: YALI0D06798g or YALI0A20988g
   Evidence: PMID 10428783
   Note: Identified by MENECO to produce biomass components

190. orntithine transport
   H+ [extracellular] + ornithine [extracellular] ⇌ H+ [cytoplasm] + ornithine [cytoplasm]
   Genes: YALI0B16522g or YALI0B19338g or YALI0B19492g or YALI0B19800g or YALI0C00451g or YALI0C09889g or YALI0C17237g or YALI0E10219g or YALI0F19866g
   Note: Reaction included due to orthology with S. cerevisiae gene, added by getModelFromHomology

191. oxaloacetate transport
   H+ [cytoplasm] + oxaloacetate [cytoplasm] → H+ [mitochondrion] + oxaloacetate [mitochondrion]
   Genes: YALI0E04048g
   Note: Reaction included due to orthology and bidirectional BLAST with S. cerevisiae gene, added by getModelFromHomology

192. pantothenate transport
   H+ [extracellular] + (R)-pantothenate [extracellular] ⇌ (R)-pantothenate [cytoplasm] + H+ [cytoplasm]
   Genes: YALI0F06842g
   Note: Reaction included due to bidirectional BLAST with S. cerevisiae gene, added by getModelFromHomology

193. pentaprenyl diphosphate transport
   pentaprenyl diphosphate [cytoplasm] ⇌ pentaprenyl diphosphate [mitochondrion]
   Evidence: PMID 11583838
   Note: Modeling reaction required for intercellular transport, gene unknown

194. phosphate transport
   H+ [extracellular] + phosphate [extracellular] ⇌ H+ [cytoplasm] + phosphate [cytoplasm]
   Genes: YALI0A15125g or YALI0A21307g or YALI0E23859g or YALI0E31064g
   Note: Reaction included due to orthology and bidirectional BLAST with S. cerevisiae gene, added by getModelFromHomology

195. phosphate transport
   H+ [cytoplasm] + phosphate [cytoplasm] → H+ [mitochondrion] + phosphate [mitochondrion]
   Genes: YALI0C05753g or YALI0F14223g
   Note: Reaction included due to orthology with S. cerevisiae gene, added by getModelFromHomology

196. potassium transport
   H+ [extracellular] + potassium [extracellular] ⇌ H+ [cytoplasm] + potassium [cytoplasm]
   Genes: YALI0B17864g
   Evidence: PMID 3043197
   Note: Reaction included due to orthology and bidirectional BLAST with S. cerevisiae gene, added by getModelFromHomology

197. putrescine transport
   H+ [cytoplasm] + putrescine [extracellular] ⇌ H+ [extracellular] + putrescine [cytoplasm]
   Genes: YALI0A15576g or YALI0F07062g
   Evidence: PMID 9920864
   Note: Reaction included due to orthology with S. cerevisiae gene, added by getModelFromHomology

198. putrescine transport
   H+ [vacuole] + putrescine [cytoplasm] ⇌ H+ [cytoplasm] + putrescine [vacuole]
   Genes: YALI0A15576g or YALI0F07062g
   Evidence: PMID 11171066
   Note: Reaction included due to orthology with S. cerevisiae gene, added by getModelFromHomology

199. pyridoxine symport
   H+ [extracellular] + pyridoxine [extracellular] ⇌ H+ [cytoplasm] + pyridoxine [cytoplasm]
   Genes: YALI0D07392g
   Evidence: PMID 12649274
   Note: Reaction included due to orthology with S. cerevisiae gene, added by getModelFromHomology

200. S-adenosyl-L-methionine transport
   H+ [extracellular] + S-adenosyl-L-methionine [extracellular] → H+ [cytoplasm] + S-adenosyl-L-methionine [cytoplasm]
   Genes: YALI0B16522g or YALI0B19492g or YALI0B19800g or YALI0C09889g or YALI0C17237g or YALI0E10219g or YALI0F19866g
   Note: Reaction included due to bidirectional BLAST with S. cerevisiae gene, added by getModelFromHomology

201. diphthine synthase, EC 2.1.1.314
   2-(3-amino-3-carboxypropyl)-L-histidine + S-adenosyl-L-methionine → 2-[3-carboxy-3-(methylammonio)propyl]-L-histidine + H+ + S-adenosyl-L-homocysteine  (cytoplasm)
   Genes: YALI0F17138g
   Evidence: PMID 1508200
   Note: Reaction included due to orthology and bidirectional BLAST with S. cerevisiae gene, added by getModelFromHomology

202. nicotinamide N-methyltransferase, EC 2.1.1.-
   nicotinamide + S-adenosyl-L-methionine → 1-methylnicotinamide + S-adenosyl-L-homocysteine  (cytoplasm)
   Genes: YALI0A09636g
   Evidence: PMID 12736687
   Note: Reaction included due to orthology and bidirectional BLAST with S. cerevisiae gene, added by getModelFromHomology

203. S-adenosyl-L-methionine transport
   S-adenosyl-L-methionine [cytoplasm] ⇌ S-adenosyl-L-methionine [mitochondrion]
   Genes: YALI0C19195g
   Evidence: PMID 14609944
   Note: Reaction included due to orthology and bidirectional BLAST with S. cerevisiae gene, added by getModelFromHomology

204. S-adenosyl-L-methionine transport, cytoplasm-ER membrane
   S-adenosyl-L-methionine [cytoplasm] ⇌ S-adenosyl-L-methionine [endoplasmic reticulum membrane]
   Note: Modeling reaction required for intercellular transport, gene unknown

205. S-methylmethionine permease
   H+ [extracellular] + S-methyl-L-methionine [extracellular] → H+ [cytoplasm] + S-methyl-L-methionine [cytoplasm]
   Genes: YALI0B16522g or YALI0B19800g or YALI0C09889g
   Note: Reaction included due to bidirectional BLAST with S. cerevisiae gene, added by getModelFromHomology

206. sodium proton antiporter
   H+ [extracellular] + sodium [cytoplasm] ⇌ H+ [cytoplasm] + sodium [extracellular]
   Genes: YALI0C00759g or YALI0E02156g
   Note: Reaction included due to orthology with S. cerevisiae gene, added by getModelFromHomology

207. spermidine transport
   H+ [cytoplasm] + spermidine [extracellular] ⇌ H+ [extracellular] + spermidine [cytoplasm]
   Genes: YALI0A15576g or YALI0B04202g or YALI0B16522g or YALI0B19492g or YALI0B19800g or YALI0C07678g or YALI0C09889g or YALI0C15807g or YALI0C17237g or YALI0E10219g or YALI0F07062g or YALI0F19866g
   Evidence: PMID 17218313, 9920864
   Note: Reaction included due to orthology with S. cerevisiae gene, added by getModelFromHomology

208. deoxyhypusine synthase, cytosolic/mitochondrial, EC 2.5.1.46
   H2O [cytoplasm] + spermidine [cytoplasm] + ubiquinone-6 [mitochondrion] → 4-aminobutanal [cytoplasm] + trimethylenediamine [cytoplasm] + ubiquinol-6 [mitochondrion]
   Genes: YALI0B00726g
   Note: Reaction included due to orthology and bidirectional BLAST with S. cerevisiae gene, added by getModelFromHomology

209. 4-aminobutanal transport
   4-aminobutanal [cytoplasm] ⇌ 4-aminobutanal [mitochondrion]
   Note: Modeling reaction required for intercellular transport, gene unknown

210. spermidine transport
   H+ [vacuole] + spermidine [cytoplasm] ⇌ H+ [cytoplasm] + spermidine [vacuole]
   Genes: YALI0A15576g or YALI0F07062g
   Evidence: PMID 11171066
   Note: Reaction included due to orthology with S. cerevisiae gene, added by getModelFromHomology

211. spermine transport
   H+ [cytoplasm] + spermine [extracellular] ⇌ H+ [extracellular] + spermine [cytoplasm]
   Genes: YALI0A15576g or YALI0B21142g or YALI0F07062g
   Evidence: PMID 9920864
   Note: Reaction included due to orthology with S. cerevisiae gene, added by getModelFromHomology

212. spermine transport
   H+ [vacuole] + spermine [cytoplasm] ⇌ H+ [cytoplasm] + spermine [vacuole]
   Genes: YALI0A15576g or YALI0B21142g or YALI0F07062g
   Evidence: PMID 11171066
   Note: Reaction included due to orthology with S. cerevisiae gene, added by getModelFromHomology

213. sulfate uniport
   sulphate [extracellular] → sulphate [cytoplasm]
   Genes: YALI0B17930g
   Note: Reaction included due to orthology and bidirectional BLAST with S. cerevisiae gene, added by getModelFromHomology

214. taurine transport
   taurine [cytoplasm] ⇌ taurine [extracellular]
   Evidence: PMID 8293962
   Note: Modeling reaction required for intercellular transport, gene unknown

215. thiamine diphosphate transport
   TDP [cytoplasm] → TDP [mitochondrion]
   Genes: YALI0F20262g
   Evidence: PMID 12411483
   Note: Reaction included due to orthology with S. cerevisiae gene, added by getModelFromHomology

216. thiamine transport
   H+ [extracellular] + thiamine [extracellular] → H+ [cytoplasm] + thiamine [cytoplasm]
   Genes: YALI0D19756g
   Note: Reaction curated in iYali4.0

217. UDPgalactose transport
   UDP-D-galactose [cytoplasm] → UDP-D-galactose [Golgi]
   Genes: YALI0E22957g
   Evidence: PMID 11284009
   Note: Reaction included due to orthology with S. cerevisiae gene, added by getModelFromHomology

218. uracil transport
   H+ [extracellular] + uracil [extracellular] → H+ [cytoplasm] + uracil [cytoplasm]
   Genes: YALI0D05621g
   Note: Reaction included due to orthology and bidirectional BLAST with S. cerevisiae gene, added by getModelFromHomology

219. yUMP synthetase, EC 5.4.99.-, 5.4.99.25, 5.4.99.44, 5.4.99.45
   ribose-5-phosphate + uracil ⇌ H2O + pseudouridine 5'-phosphate  (cytoplasm)
   Genes: YALI0C12749g or YALI0D25234g or YALI0F18216g

220. urea transport
   2 H+ [extracellular] + urea [extracellular] ⇌ 2 H+ [cytoplasm] + urea [cytoplasm]
   Genes: YALI0B04202g or YALI0C15807g
   Note: Reaction included due to orthology and bidirectional BLAST with S. cerevisiae gene, added by getModelFromHomology

221. uridine transport
   H+ [extracellular] + uridine [extracellular] → H+ [cytoplasm] + uridine [cytoplasm]
   Genes: YALI0D05621g
   Evidence: PMID 10827169
   Note: Reaction included due to orthology and bidirectional BLAST with S. cerevisiae gene, added by getModelFromHomology

222. UTP transport
   FMN [mitochondrion] + H+ [cytoplasm] + UMP [mitochondrion] + UTP [cytoplasm] → FMN [cytoplasm] + H+ [mitochondrion] + UMP [cytoplasm] + UTP [mitochondrion]
   Genes: YALI0F05500g
   Evidence: PMID 16844075
   Note: Reaction included due to orthology and bidirectional BLAST with S. cerevisiae gene, added by getModelFromHomology

223. UMP transport
   UMP [cytoplasm] ⇌ UMP [nucleus]
   Note: Modeling reaction required for intercellular transport, gene unknown

224. UTP/UMP antiport
   2 H+ [cytoplasm] + UMP [mitochondrion] + UTP [cytoplasm] → 2 H+ [mitochondrion] + UMP [cytoplasm] + UTP [mitochondrion]
   Genes: YALI0F05500g
   Evidence: PMID 16194150
   Note: Reaction included due to orthology and bidirectional BLAST with S. cerevisiae gene, added by getModelFromHomology

225. water diffusion
   H2O [extracellular] ⇌ H2O [cytoplasm]
   Genes: YALI0F01210g
   Evidence: PMID 9765289
   Note: Reaction included due to bidirectional BLAST with S. cerevisiae gene, added by getModelFromHomology

226. (1-3)-beta-D-glucan transport
   (1-3)-beta-D-glucan [cell envelope] ⇌ (1-3)-beta-D-glucan [cytoplasm]
   Note: Modeling reaction required for intercellular transport, gene unknown

227. 1D-myo-inositol 1-phosphate transport
   1D-myo-inositol 1-phosphate [endoplasmic reticulum] ⇌ 1D-myo-inositol 1-phosphate [cytoplasm]
   Note: Modeling reaction required for intercellular transport, gene unknown

228. 2-dehydro-3-deoxy-D-arabino-heptonate7-phohsphate transport
   7-phospho-2-dehydro-3-deoxy-D-arabino-heptonic acid [cytoplasm] ⇌ 7-phospho-2-dehydro-3-deoxy-D-arabino-heptonic acid [mitochondrion]
   Note: Modeling reaction required for intercellular transport, gene unknown

229. 2-dehydropantoate transport
   2-dehydropantoate [cytoplasm] ⇌ 2-dehydropantoate [mitochondrion]
   Note: Modeling reaction required for intercellular transport, gene unknown

230. 2-isopropylmalate transport
   2-isopropylmalate [cytoplasm] ⇌ 2-isopropylmalate [extracellular]
   Note: Modeling reaction required for intercellular transport, gene unknown

231. 2-isopropylmalate transport
   2-isopropylmalate [cytoplasm] ⇌ 2-isopropylmalate [mitochondrion]
   Note: Modeling reaction required for intercellular transport, gene unknown

232. 2-methyl-1-butanol transport
   2-methylbutanol [cytoplasm] ⇌ 2-methylbutanol [extracellular]
   Note: Modeling reaction required for intercellular transport, gene unknown

233. 2-methyl-1-butanol transport
   2-methylbutanol [cytoplasm] ⇌ 2-methylbutanol [mitochondrion]
   Note: Modeling reaction required for intercellular transport, gene unknown

234. 2-methylbutanal transport
   2-methylbutanal [cytoplasm] ⇌ 2-methylbutanal [extracellular]
   Note: Modeling reaction required for intercellular transport, gene unknown

235. 2-methylbutanal transport
   2-methylbutanal [cytoplasm] ⇌ 2-methylbutanal [mitochondrion]
   Note: Modeling reaction required for intercellular transport, gene unknown

236. 2-methylpropanal transport
   isobutyraldehyde [cytoplasm] ⇌ isobutyraldehyde [extracellular]
   Note: Modeling reaction required for intercellular transport, gene unknown

237. 2-methylpropanal transport
   isobutyraldehyde [cytoplasm] ⇌ isobutyraldehyde [mitochondrion]
   Note: Modeling reaction required for intercellular transport, gene unknown

238. 2-oxobutanoate transporter
   2-oxobutanoate [cytoplasm] ⇌ 2-oxobutanoate [mitochondrion]
   Note: Modeling reaction required for intercellular transport, gene unknown

239. 2-phenylethanol transport
   2-phenylethanol [extracellular] ⇌ 2-phenylethanol [cytoplasm]
   Note: Modeling reaction required for intercellular transport, gene unknown

240. 2-phenylethanol transport
   2-phenylethanol [mitochondrion] ⇌ 2-phenylethanol [cytoplasm]
   Note: Modeling reaction required for intercellular transport, gene unknown

241. 3-carboxy-4-methyl-2-oxopentanoate transport
   (2S)-2-isopropyl-3-oxosuccinate [cytoplasm] ⇌ (2S)-2-isopropyl-3-oxosuccinate [mitochondrion]
   Note: Modeling reaction required for intercellular transport, gene unknown

242. 3-methyl-2-oxopentanoate transport
   (S)-3-methyl-2-oxopentanoate [cytoplasm] ⇌ (S)-3-methyl-2-oxopentanoate [mitochondrion]
   Note: Modeling reaction required for intercellular transport, gene unknown

243. 3-methylbutanal transport
   3-methylbutanal [cytoplasm] ⇌ 3-methylbutanal [extracellular]
   Note: Modeling reaction required for intercellular transport, gene unknown

244. 3-methylbutanal transport
   3-methylbutanal [cytoplasm] ⇌ 3-methylbutanal [mitochondrion]
   Note: Modeling reaction required for intercellular transport, gene unknown

245. 3-octaprenyl-4-hydroxybenzoate transport
   3-hexaprenyl-4-hydroxybenzoic acid [cytoplasm] ⇌ 3-hexaprenyl-4-hydroxybenzoic acid [mitochondrion]
   Note: Modeling reaction required for intercellular transport, gene unknown

246. 4-hydroxy-2-oxoglutarate transport
   4-hydroxy-2-oxoglutarate [cytoplasm] ⇌ 4-hydroxy-2-oxoglutarate [mitochondrion]
   Note: Modeling reaction required for intercellular transport, gene unknown

247. 4-hydroxy-2-oxoglutarate transport
   4-hydroxy-2-oxoglutarate [cytoplasm] ⇌ 4-hydroxy-2-oxoglutarate [peroxisome]
   Note: Modeling reaction required for intercellular transport, gene unknown

248. 4-hydroxybenzoate transport
   4-hydroxybenzoate [cytoplasm] ⇌ 4-hydroxybenzoate [mitochondrion]
   Note: Modeling reaction required for intercellular transport, gene unknown

249. 7,8-diaminononanoate transport
   7,8-diaminononanoate [extracellular] ⇌ 7,8-diaminononanoate [cytoplasm]
   Note: Modeling reaction required for intercellular transport, gene unknown

250. acetaldehyde transport
   acetaldehyde [mitochondrion] ⇌ acetaldehyde [cytoplasm]
   Note: Modeling reaction required for intercellular transport, gene unknown

251. acetaldehyde transport
   acetaldehyde [extracellular] ⇌ acetaldehyde [cytoplasm]
   Note: Modeling reaction required for intercellular transport, gene unknown

252. acetylcarnitine transport
   O-acetylcarnitine [peroxisome] → O-acetylcarnitine [cytoplasm]
   Note: Modeling reaction required for intercellular transport, gene unknown

253. ADP transport
   ADP [cytoplasm] ⇌ ADP [nucleus]
   Note: Modeling reaction required for intercellular transport, gene unknown

254. ADP transport
   ADP [cytoplasm] ⇌ ADP [endoplasmic reticulum]
   Note: Modeling reaction required for intercellular transport, gene unknown

255. AMP transport
   AMP [nucleus] ⇌ AMP [cytoplasm]
   Note: Modeling reaction required for intercellular transport, gene unknown

256. ATP diffusion
   ATP [cytoplasm] ⇌ ATP [nucleus]
   Note: Modeling reaction required for intercellular transport, gene unknown

257. ATP transport
   ATP [cytoplasm] ⇌ ATP [endoplasmic reticulum]
   Note: Modeling reaction required for intercellular transport, gene unknown

258. bicarbonate formation
   CO2 + H2O ⇌ H+ + bicarbonate  (mitochondrion)
   Note: Manual curation

259. bicarbonate formation
   H2O + CO2 ⇌ H+ + bicarbonate  (nucleus)
   Note: Manual curation

260. bicarbonate transport
   bicarbonate [cytoplasm] ⇌ bicarbonate [nucleus]
   Note: Modeling reaction required for intercellular transport, gene unknown

261. bicarbonate formation
   CO2 + H2O ⇌ bicarbonate + H+  (cytoplasm)
   Note: Manual curation

262. bicarbonate formation
   H2O + CO2 ⇌ H+ + bicarbonate  (extracellular)
   Note: Manual curation

263. ceramide transport
   ceramide-1 (C24) [Golgi] ⇌ ceramide-1 (C24) [endoplasmic reticulum]
   Note: Modeling reaction required for intercellular transport, gene unknown

264. ceramide-1 hydroxylase (24C), EC 1.-.-.-
   ceramide-1 (C24) + H+ + NADPH + oxygen → ceramide-2' (C24) + H2O + NADP(+)  (endoplasmic reticulum)
   Genes: YALI0F12749g
   Evidence: PMID 18296751, 9368039
   Note: Reaction included due to orthology and bidirectional BLAST with S. cerevisiae gene, added by getModelFromHomology

265. ceramide-2' (sphinganine:n-C24:0OH) transport
   ceramide-2' (C24) [endoplasmic reticulum] ⇌ ceramide-2' (C24) [Golgi]
   Evidence: PMID 12484746
   Note: Modeling reaction required for intercellular transport, gene unknown

266. NADP(+) transport
   NADP(+) [cytoplasm] ⇌ NADP(+) [endoplasmic reticulum]
   Note: Modeling reaction required for intercellular transport, gene unknown

267. ceramide transport
   ceramide-2 (C24) [Golgi] ⇌ ceramide-2 (C24) [endoplasmic reticulum]
   Note: Modeling reaction required for intercellular transport, gene unknown

268. ceramide-3 synthase (24C), EC 1.-.-.-
   ceramide-2 (C24) + H+ + NADPH + oxygen → ceramide-3 (C24) + H2O + NADP(+)  (endoplasmic reticulum)
   Genes: YALI0F12749g
   Evidence: PMID 18296751, 9368039
   Note: Reaction included due to orthology and bidirectional BLAST with S. cerevisiae gene, added by getModelFromHomology

269. ceramide-4 synthase (24C), EC 1.-.-.-
   ceramide-3 (C24) + H+ + NADPH + oxygen → ceramide-4 (C24) + H2O + NADP(+)  (endoplasmic reticulum)
   Genes: YALI0F12749g
   Evidence: PMID 18296751, 9368039
   Note: Reaction included due to orthology and bidirectional BLAST with S. cerevisiae gene, added by getModelFromHomology

270. ceramide transport
   ceramide-4 (C24) [Golgi] ⇌ ceramide-4 (C24) [endoplasmic reticulum]
   Note: Modeling reaction required for intercellular transport, gene unknown

271. ceramide-3 (Phytosphingosine:n-C24:0OH) transport
   ceramide-3 (C24) [endoplasmic reticulum] ⇌ ceramide-3 (C24) [Golgi]
   Evidence: PMID 12484746
   Note: Modeling reaction required for intercellular transport, gene unknown

272. ceramide transport
   ceramide-1 (C26) [Golgi] ⇌ ceramide-1 (C26) [endoplasmic reticulum]
   Note: Modeling reaction required for intercellular transport, gene unknown

273. ceramide-1 hydroxylase (26C), EC 1.-.-.-
   ceramide-1 (C26) + H+ + NADPH + oxygen → ceramide-2' (C26) + H2O + NADP(+)  (endoplasmic reticulum)
   Genes: YALI0F12749g
   Evidence: PMID 18296751, 9368039
   Note: Reaction included due to orthology and bidirectional BLAST with S. cerevisiae gene, added by getModelFromHomology

274. ceramide-2' (sphinganine:n-C26:0OH) transport
   ceramide-2' (C26) [endoplasmic reticulum] ⇌ ceramide-2' (C26) [Golgi]
   Evidence: PMID 12484746
   Note: Modeling reaction required for intercellular transport, gene unknown

275. ceramide transport
   ceramide-2 (C26) [Golgi] ⇌ ceramide-2 (C26) [endoplasmic reticulum]
   Note: Modeling reaction required for intercellular transport, gene unknown

276. ceramide-3 synthase (26C), EC 1.-.-.-
   ceramide-2 (C26) + H+ + NADPH + oxygen → ceramide-3 (C26) + H2O + NADP(+)  (endoplasmic reticulum)
   Genes: YALI0F12749g
   Evidence: PMID 18296751, 9368039
   Note: Reaction included due to orthology and bidirectional BLAST with S. cerevisiae gene, added by getModelFromHomology

277. ceramide-4 synthase (26C), EC 1.-.-.-
   ceramide-3 (C26) + H+ + NADPH + oxygen → ceramide-4 (C26) + H2O + NADP(+)  (endoplasmic reticulum)
   Genes: YALI0F12749g
   Evidence: PMID 18296751, 9368039
   Note: Reaction included due to orthology and bidirectional BLAST with S. cerevisiae gene, added by getModelFromHomology

278. ceramide transport
   ceramide-4 (C26) [Golgi] ⇌ ceramide-4 (C26) [endoplasmic reticulum]
   Note: Modeling reaction required for intercellular transport, gene unknown

279. ceramide-3 (Phytosphingosine:n-C26:0OH) transport
   ceramide-3 (C26) [endoplasmic reticulum] ⇌ ceramide-3 (C26) [Golgi]
   Evidence: PMID 12484746
   Note: Modeling reaction required for intercellular transport, gene unknown

280. citrate transport
   citrate [extracellular] ⇌ citrate [cytoplasm]
   Note: Modeling reaction required for intercellular transport, gene unknown

281. AKG transporter, mitochonrial
   2-oxoglutarate [cytoplasm] + citrate [mitochondrion] ⇌ 2-oxoglutarate [mitochondrion] + citrate [cytoplasm]
   Genes: YALI0B10736g
   Evidence: PMID 20371607
   Note: Reaction included due to orthology and bidirectional BLAST with S. cerevisiae gene, added by getModelFromHomology

282. 2-oxoadipate and 2-oxoglutarate transport
   2-oxoadipic acid [mitochondrion] + 2-oxoglutarate [cytoplasm] ⇌ 2-oxoadipic acid [cytoplasm] + 2-oxoglutarate [mitochondrion]
   Genes: YALI0D02629g
   Evidence: PMID 16844075, 11013234
   Note: Reaction included due to orthology and bidirectional BLAST with S. cerevisiae gene, added by getModelFromHomology

283. oxoglutarate/malate exchange
   (S)-malate [cytoplasm] + 2-oxoglutarate [mitochondrion] → (S)-malate [mitochondrion] + 2-oxoglutarate [cytoplasm]
   Genes: YALI0D02629g
   Evidence: PMID 16844075
   Note: Reaction included due to orthology and bidirectional BLAST with S. cerevisiae gene, added by getModelFromHomology

284. citrate transport
   (S)-malate [mitochondrion] + citrate [cytoplasm] ⇌ (S)-malate [cytoplasm] + citrate [mitochondrion]
   Genes: YALI0F26323g
   Note: Reaction included due to orthology and bidirectional BLAST with S. cerevisiae gene, added by getModelFromHomology

285. malate transport
   (S)-malate [cytoplasm] + phosphate [mitochondrion] → (S)-malate [mitochondrion] + phosphate [cytoplasm]
   Genes: YALI0B03344g
   Note: Reaction included due to orthology and bidirectional BLAST with S. cerevisiae gene, added by getModelFromHomology

286. alpha-ketoglutarate/malate transporter
   2-oxoglutarate [cytoplasm] + (S)-malate [extracellular] ⇌ (S)-malate [cytoplasm] + 2-oxoglutarate [extracellular]
   Note: Modeling reaction required for intercellular transport, gene unknown

287. L-malate transport
   (S)-malate [extracellular] ⇌ (S)-malate [cytoplasm]
   Genes: YALI0E32901g or YALI0C15488g
   Note: Modeling reaction required for intercellular transport, gene unknown

288. malate/oxaloacetate shuttle
   (S)-malate [peroxisome] + oxaloacetate [cytoplasm] ⇌ (S)-malate [cytoplasm] + oxaloacetate [peroxisome]
   Note: Modeling reaction required for intercellular transport, gene unknown

289. 2-oxoglutarate transport
   2-oxoglutarate [extracellular] ⇌ 2-oxoglutarate [cytoplasm]
   Note: Modeling reaction required for intercellular transport, gene unknown

290. taurine dioxygenase, EC 1.14.11.-
   2-oxoglutarate + oxygen + taurine → aminoacetaldehyde + CO2 + H+ + succinate + sulphite  (cytoplasm)
   Genes: YALI0F22825g
   Evidence: PMID 10482536
   Note: Reaction included due to orthology and bidirectional BLAST with S. cerevisiae gene, added by getModelFromHomology

291. succinate transport
   phosphate [mitochondrion] + succinate [cytoplasm] → phosphate [cytoplasm] + succinate [mitochondrion]
   Genes: YALI0C15488g
   Note: Reaction included due to orthology and bidirectional BLAST with S. cerevisiae gene, added by getModelFromHomology

292. succinate-fumarate transport
   fumarate [mitochondrion] + succinate [cytoplasm] → fumarate [cytoplasm] + succinate [mitochondrion]
   Genes: YALI0E34672g
   Evidence: PMID 9395087
   Note: Reaction included due to orthology and bidirectional BLAST with S. cerevisiae gene, added by getModelFromHomology

293. formate transport
   fumarate [extracellular] ⇌ fumarate [cytoplasm]
   Note: Modeling reaction required for intercellular transport, gene unknown

294. succinate transport
   succinate [extracellular] ⇌ succinate [cytoplasm]
   Genes: YALI0C15488g
   Note: Modeling reaction required for intercellular transport, gene unknown

295. sulfite transport
   sulphite [cytoplasm] → sulphite [extracellular]
   Genes: YALI0E24167g
   Evidence: PMID 10870099
   Note: Reaction included due to orthology with S. cerevisiae gene, added by getModelFromHomology

296. 2-oxoglutarate transport
   2-oxoglutarate [cytoplasm] ⇌ 2-oxoglutarate [nucleus]
   Note: Modeling reaction required for intercellular transport, gene unknown

297. AKG transporter, peroxisome
   2-oxoglutarate [cytoplasm] ⇌ 2-oxoglutarate [peroxisome]
   Note: Modeling reaction required for intercellular transport, gene unknown

298. citrate transport
   citrate [cytoplasm] + phosphoenolpyruvate [mitochondrion] ⇌ citrate [mitochondrion] + phosphoenolpyruvate [cytoplasm]
   Genes: YALI0F26323g
   Note: Reaction included due to orthology and bidirectional BLAST with S. cerevisiae gene, added by getModelFromHomology

299. citrate transport
   citrate [cytoplasm] + isocitrate [mitochondrion] ⇌ citrate [mitochondrion] + isocitrate [cytoplasm]
   Genes: YALI0F26323g
   Note: Reaction included due to orthology and bidirectional BLAST with S. cerevisiae gene, added by getModelFromHomology

300. CO2 transport
   CO2 [cytoplasm] ⇌ CO2 [endoplasmic reticulum]
   Note: Modeling reaction required for intercellular transport, gene unknown

301. CO2 transport
   CO2 [nucleus] ⇌ CO2 [cytoplasm]
   Note: Modeling reaction required for intercellular transport, gene unknown

302. CO2 transport
   CO2 [cytoplasm] ⇌ CO2 [peroxisome]
   Note: Modeling reaction required for intercellular transport, gene unknown

303. CO2 transport
   CO2 [cytoplasm] ⇌ CO2 [mitochondrion]
   Note: Modeling reaction required for intercellular transport, gene unknown

304. CO2 transport
   CO2 [cytoplasm] ⇌ CO2 [extracellular]
   Note: Modeling reaction required for intercellular transport, gene unknown

305. coenzyme A transport
   CoA [cytoplasm] ⇌ CoA [endoplasmic reticulum]
   Note: Modeling reaction required for intercellular transport, gene unknown

306. coenzyme A transport
   CoA [cytoplasm] ⇌ CoA [nucleus]
   Note: Modeling reaction required for intercellular transport, gene unknown

307. coenzyme A transport
   CoA [peroxisome] ⇌ CoA [cytoplasm]
   Note: Modeling reaction required for intercellular transport, gene unknown

308. cytidylate kinase (CMP)
   ATP + CMP → ADP + CDP  (cytoplasm)
   Genes: YALI0F09339g
   Note: Reaction included due to orthology with S. cerevisiae gene

309. CDP transport
   CDP [cytoplasm] ⇌ CDP [nucleus]
   Note: Modeling reaction required for intercellular transport, gene unknown

310. CDP transport, cytoplasm-ER membrane
   CDP [cytoplasm] ⇌ CDP [endoplasmic reticulum membrane]
   Note: Modeling reaction required for intercellular transport, gene unknown

311. cytidylate kinase (dCMP)
   ATP + dCMP ⇌ ADP + dCDP  (cytoplasm)
   Genes: YALI0F09339g
   Note: Reaction included due to orthology with S. cerevisiae gene

312. dCDP transport
   dCDP [cytoplasm] ⇌ dCDP [nucleus]
   Note: Modeling reaction required for intercellular transport, gene unknown

313. D-arabinose transport
   D-arabinose [extracellular] ⇌ D-arabinose [cytoplasm]
   Note: Modeling reaction required for intercellular transport, gene unknown

314. D-arabinose 1-dehydrogenase (NAD), EC 1.1.1.116
   D-arabinose + NAD → D-arabinono-1,4-lactone + H+ + NADH  (cytoplasm)
   Genes: YALI0F30811g
   Evidence: PMID 17097644
   Note: Reaction included due to orthology and bidirectional BLAST with S. cerevisiae gene, added by getModelFromHomology

315. D-arabinono-1,4-lactone oxidase, EC 1.1.3.37
   D-arabinono-1,4-lactone + oxygen ⇌ dehydro-D-arabinono-1,4-lactone + hydrogen peroxide  (cytoplasm)
   Genes: YALI0A21263g
   Evidence: PMID 10508108
   Note: Reaction included due to orthology and bidirectional BLAST with S. cerevisiae gene, added by getModelFromHomology

316. D-arabinose 1-dehydrogenase (NADP), EC 1.1.1.117
   D-arabinose + NADP(+) → D-arabinono-1,4-lactone + H+ + NADPH  (cytoplasm)
   Genes: YALI0A15906g or YALI0B07117g or YALI0B21780g or YALI0C09119g or YALI0C13508g or YALI0D04092g or YALI0E18348g or YALI0F06974g